Inorganic Ion Transport and Metabolism in Escherichia coli str. K-12 substr. MG1655
Subsystem of iJO1366_updated (auz107/DS_Lab), a genome-scale metabolic model of Escherichia coli str. K-12 substr. MG1655. It holds 112 reactions and 82 genes.

1. silver transport out via proton antiport (AGt3)
   silver [cytoplasm] + H+ [extracellular] => H+ [cytoplasm] + silver [extracellular]
   Genes: cusC [b0572] and cusF [b0573] and cusB [b0574] and cusA [b0575]

2. aerobactin reductase (ARBTNR1)
   2 Aerobactin + FADH2 => 2 aerobactin minus Fe3 + FAD + 2 Fe2+ + 2 H+  (cytoplasm)

3. aerobactin secretion (to periplasm) (ARBTNtpp)
   aerobactin minus Fe3 [cytoplasm] + H+ [periplasm] => H+ [cytoplasm] + aerobactin minus Fe3 [periplasm]

4. iron (Fe+2) transport out via proton antiport (periplasm) (FE2t3pp)
   Fe2+ [cytoplasm] + H+ [periplasm] => H+ [cytoplasm] + Fe2+ [periplasm]
   Genes: fieF [b3915]

5. iron (II) transport via ABC system (periplasm) (FE2abcpp)
   ATP [cytoplasm] + H2O [cytoplasm] + Fe2+ [periplasm] => ADP [cytoplasm] + Fe2+ [cytoplasm] + H+ [cytoplasm] + Phosphate [cytoplasm]
   Genes: feoB [b3409]

6. iron (II) transport in via proton symport (periplasm) (FE2t2pp)
   Fe2+ [periplasm] + H+ [periplasm] => Fe2+ [cytoplasm] + H+ [cytoplasm]
   Genes: mntH [b2392]

7. iron (+2) transport in via permease (no H+) (FE2tpp)
   Fe2+ [periplasm] => Fe2+ [cytoplasm]
   Genes: zupT [b3040]

8. ferroxidase (FEROpp), EC 1.16.3.1
   4 Fe2+ + 4 H+ + O2 => 4 Fe3+ + 2 H2O  (periplasm)
   Genes: cueO [b0123]

9. iron (III) transport via ABC system (periplasm to cytoplasm) (FE3abcpp), EC 3.6.3.30
   ATP [cytoplasm] + H2O [cytoplasm] + Fe3+ [periplasm] => ADP [cytoplasm] + Fe3+ [cytoplasm] + H+ [cytoplasm] + Phosphate [cytoplasm]

10. aerobactin reductase (ARBTNR2)
   2 Aerobactin + Reduced FMN => 2 aerobactin minus Fe3 + 2 Fe2+ + FMN + 2 H+  (cytoplasm)

11. aerobactin reductase (ARBTNR3)
   2 Aerobactin + Reduced riboflavin => 2 aerobactin minus Fe3 + 2 Fe2+ + 2 H+ + Riboflavin  (cytoplasm)

12. aerobactin Fe-loading reaction (spontaneous) (ARBTNexs)
   aerobactin minus Fe3 + Fe3+ => Aerobactin  (extracellular)
   Genes: none (spontaneous)

13. calcium (Ca+2) transport out via proton antiport (periplasm) (CA2t3pp)
   Calcium [cytoplasm] + H+ [periplasm] => H+ [cytoplasm] + Calcium [periplasm]
   Genes: chaA [b1216]

14. calcium / sodium antiporter (1:1) (CAt6pp)
   Calcium [cytoplasm] + Sodium [periplasm] <=> Sodium [cytoplasm] + Calcium [periplasm]
   Genes: yrbG [b3196]

15. chloride transport out via proton antiport (2:1) (periplasm) (CLt3_2pp)
   H+ [cytoplasm] + 2 Chloride [periplasm] => 2 Chloride [cytoplasm] + H+ [periplasm]
   Genes: clcA [b0155] or clcB [b1592]

16. coprogen(Fe(III)) reductase (CPGNR1)
   2 coprogen + FADH2 => 2 coprogen unloaded (no Fe(III)) + FAD + 2 Fe2+ + 2 H+  (cytoplasm)

17. coprogen unloaded secretion (CPGNUtpp)
   coprogen unloaded (no Fe(III)) [cytoplasm] + H+ [periplasm] => H+ [cytoplasm] + coprogen unloaded (no Fe(III)) [periplasm]

18. coprogen unloaded secretion (extracellular) (CPGNUtex)
   coprogen unloaded (no Fe(III)) [periplasm] + H+ [periplasm] => H+ [cytoplasm] + coprogen unloaded (no Fe(III)) [extracellular]

19. coprogen Fe-loading reaction (spontaneaous) (CPGNexs)
   coprogen unloaded (no Fe(III)) + Fe3+ => coprogen  (extracellular)
   Genes: none (spontaneous)

20. coprogen(Fe(III)) reductase (CPGNR2)
   2 coprogen + Reduced FMN => 2 coprogen unloaded (no Fe(III)) + 2 Fe2+ + FMN + 2 H+  (cytoplasm)

21. coprogen(Fe(III)) reductase (CPGNR3)
   2 coprogen + Reduced riboflavin => 2 coprogen unloaded (no Fe(III)) + 2 Fe2+ + 2 H+ + Riboflavin  (cytoplasm)

22. Copper (Cu +1) ABC transporter (periplasm) (CU1abcpp), EC 3.6.3.54
   ATP [cytoplasm] + Cu+ [cytoplasm] + H2O [cytoplasm] => ADP [cytoplasm] + H+ [cytoplasm] + Phosphate [cytoplasm] + Cu+ [periplasm]
   Genes: copA [b0484]

23. Cuprous Oxidase (Cu+1) (CU1Opp), EC 1.16.3
   4 Cu+ + 4 H+ + O2 => 4 Cu2+ + 2 H2O  (periplasm)
   Genes: cueO [b0123]

24. copper transport in via permease (no H+) (CU2tpp)
   Cu2+ [periplasm] => Cu2+ [cytoplasm]
   Genes: zupT [b3040]

25. Copper (Cu+2) ABC transporter (periplasm) (CU2abcpp), EC 3.6.3, 3.6.3.4
   ATP [cytoplasm] + Cu2+ [cytoplasm] + H2O [cytoplasm] => ADP [cytoplasm] + H+ [cytoplasm] + Phosphate [cytoplasm] + Cu2+ [periplasm]
   Genes: zntA [b3469]

26. Cyanide sulfurtransferase (periplasmic) (CYANSTpp), EC 2.8.1.1
   Hydrogen cyanide + Thiosulfate => H+ + Sulfite + Thiocyanate  (periplasm)
   Genes: pspE [b1308]

27. FMNH2-dependent monooxygenase (FDMO), EC 1.14.14.5
   Reduced FMN + Isethionic acid + O2 => FMN + Glycolaldehyde + H+ + H2O + Sulfite  (cytoplasm)
   Genes: ssuD [b0935]

28. FMNH2-dependent monooxygenase (methanesulfonate) (FDMO2), EC 1.14.14.34, 1.14.14.5, 1.14.14.
   Reduced FMN + methanesulfonate + O2 => Formaldehyde + FMN + H+ + H2O + Sulfite  (cytoplasm)
   Genes: ssuD [b0935]

29. FMNH2-dependent monooxygenase (ethanesulfonate) (FDMO3)
   ethanesulfonate + Reduced FMN + O2 => Acetaldehyde + FMN + H+ + H2O + Sulfite  (cytoplasm)
   Genes: ssuD [b0935]

30. FMNH2-dependent monooxygenase (butanesulfonate) (FDMO4), EC 1.14.14.5
   butanesulfonate + Reduced FMN + O2 => Butanal + FMN + H+ + H2O + Sulfite  (cytoplasm)
   Genes: ssuD [b0935]

31. FMNH2-dependent monooxygenase (sulfoacetate) (FDMO6)
   Reduced FMN + O2 + sulfoacetate => FMN + Glyoxylate + H+ + H2O + Sulfite  (cytoplasm)
   Genes: ssuD [b0935]

32. iron transport from ferric-dicitrate via ABC system (periplasm) (FE3DCITabcpp)
   ATP [cytoplasm] + H2O [cytoplasm] + Fe(III)dicitrate [periplasm] => ADP [cytoplasm] + 2 Citrate [cytoplasm] + Fe3+ [cytoplasm] + H+ [cytoplasm] + Phosphate [cytoplasm]
   Genes: fecB [b4290] and fecC [b4289] and fecD [b4288] and fecE [b4287]

33. ferric 2,3-dihydroxybenzoylserine transport via ABC system (periplasm) (FE3DHBZSabcpp)
   ATP [cytoplasm] + H2O [cytoplasm] + ferric 2,3-dihydroxybenzoylserine [periplasm] => ADP [cytoplasm] + ferric 2,3-dihydroxybenzoylserine [cytoplasm] + H+ [cytoplasm] + Phosphate [cytoplasm]
   Genes: fepB [b0592] and fepC [b0588] and fepD [b0590] and fepG [b0589]

34. release of Fe(III) from ferric 2,3-dihydroxybenzoylserine (FE3DHBZR)
   ferric 2,3-dihydroxybenzoylserine => 2,3-dihydroxybenzoylserine + Fe3+  (cytoplasm)

35. ferric-dicitrate transport via ABC system (periplasm) (FE3HOXabcpp)
   ATP [cytoplasm] + H2O [cytoplasm] + Fe(III)hydroxamate [periplasm] => ADP [cytoplasm] + Fe(III)hydroxamate [cytoplasm] + H+ [cytoplasm] + Phosphate [cytoplasm]
   Genes: fhuB [b0153] and fhuC [b0151] and fhuD [b0152]

36. Fe(III)hydroxamate reductase (FE3HOXR1)
   FADH2 + 2 Fe(III)hydroxamate => FAD + 2 Fe2+ + 2 Fe(III)hydoxamate, unloaded + 2 H+  (cytoplasm)

37. Fe(III)hydroxamate unloaded secretion (FE3HOXUtex)
   Fe(III)hydoxamate, unloaded [cytoplasm] + H+ [periplasm] => H+ [cytoplasm] + Fe(III)hydoxamate, unloaded [periplasm]

38. Fe(III)hydroxamate unloaded secretion (extracellular) (FE3HOXUtpp)
   Fe(III)hydoxamate, unloaded [periplasm] + H+ [periplasm] => H+ [cytoplasm] + Fe(III)hydoxamate, unloaded [extracellular]

39. Fe(III) hydroxamate Fe-loading reaction (spontaneaous) (FE3HOXexs)
   Fe3+ + Fe(III)hydoxamate, unloaded => Fe(III)hydroxamate  (extracellular)
   Genes: none (spontaneous)

40. Fe(III)hydroxamate reductase (FE3HOXR2)
   2 Fe(III)hydroxamate + Reduced FMN => 2 Fe2+ + 2 Fe(III)hydoxamate, unloaded + FMN + 2 H+  (cytoplasm)

41. Fe(III)hydroxamate reductase (FE3HOXR3)
   2 Fe(III)hydroxamate + Reduced riboflavin => 2 Fe2+ + 2 Fe(III)hydoxamate, unloaded + 2 H+ + Riboflavin  (cytoplasm)

42. ferrichrome transport via ABC system (periplasm) (FECRMabcpp), EC 3.6.3.34
   ATP [cytoplasm] + H2O [cytoplasm] + Ferrichrome [periplasm] => ADP [cytoplasm] + Ferrichrome [cytoplasm] + H+ [cytoplasm] + Phosphate [cytoplasm]
   Genes: fhuB [b0153] and fhuC [b0151] and fhuD [b0152]

43. Ferrichrome reductase (FECRMR1)
   FADH2 + 2 Ferrichrome => FAD + 2 Fe2+ + 2 Ferrichrome minus Fe(III) + 2 H+  (cytoplasm)

44. ferrichrome (minus Fe) secretion (to periplasm) (FECRMUtpp)
   Ferrichrome minus Fe(III) [cytoplasm] + H+ [periplasm] => H+ [cytoplasm] + Ferrichrome minus Fe(III) [periplasm]

45. ferrichrome (minus Fe) secretion (to extracellular) (FECRMUtex)
   Ferrichrome minus Fe(III) [periplasm] + H+ [periplasm] => H+ [cytoplasm] + Ferrichrome minus Fe(III) [extracellular]

46. ferrichrome Fe(III)-loading reaction (spontaneous) (FECRMexs)
   Fe3+ + Ferrichrome minus Fe(III) => Ferrichrome  (extracellular)
   Genes: none (spontaneous)

47. Ferrichrome reductase (FECRMR2)
   2 Ferrichrome + Reduced FMN => 2 Fe2+ + 2 Ferrichrome minus Fe(III) + FMN + 2 H+  (cytoplasm)

48. Ferrichrome reductase (FECRMR3)
   2 Ferrichrome + Reduced riboflavin => 2 Fe2+ + 2 Ferrichrome minus Fe(III) + 2 H+ + Riboflavin  (cytoplasm)

49. Fe-enterobactin transport via ABC system (periplasm) (FEENTERabcpp), EC 3.6.3.34
   ATP [cytoplasm] + H2O [cytoplasm] + Fe-enterobactin [periplasm] => ADP [cytoplasm] + Fe-enterobactin [cytoplasm] + H+ [cytoplasm] + Phosphate [cytoplasm]
   Genes: fepB [b0592] and fepC [b0588] and fepD [b0590] and fepG [b0589]

50. Enterochelin Esterase (Fe containing) (ENTERES2)
   Fe-enterobactin + 3 H2O => 3 2,3-dihydroxybenzoylserine + Fe3+ + 3 H+  (cytoplasm)
   Genes: fes [b0585]

51. Fe-enterobactin reduction (Fe(III)-unloading) (FEENTERR1)
   FADH2 + 2 Fe-enterobactin => 2 Enterochelin + FAD + 2 Fe2+ + 2 H+  (cytoplasm)

52. Enterochelin Esterase (ENTERES), EC 3.1.1
   Enterochelin + 3 H2O => 3 2,3-dihydroxybenzoylserine + 3 H+  (cytoplasm)
   Genes: fes [b0585]

53. Fe-enterobactin reduction (Fe(III)-unloading) (FEENTERR2)
   2 Fe-enterobactin + Reduced FMN => 2 Enterochelin + 2 Fe2+ + FMN + 2 H+  (cytoplasm)

54. Fe-enterobactin reduction (Fe(III)-unloading) (FEENTERR3)
   2 Fe-enterobactin + Reduced riboflavin => 2 Enterochelin + 2 Fe2+ + 2 H+ + Riboflavin  (cytoplasm)

55. enterochelin transport (secretion periplasm) (FEENTERtex)
   Enterochelin [periplasm] + H+ [periplasm] => H+ [cytoplasm] + Enterochelin [extracellular]
   Genes: tolC [b3035]

56. enterobactin Fe(III) binding (spontaneous) (FEENTERexs)
   Enterochelin + Fe3+ => Fe-enterobactin  (extracellular)
   Genes: none (spontaneous)

57. ferroxamine transport via ABC system (periplasm) (FEOXAMabcpp)
   ATP [cytoplasm] + H2O [cytoplasm] + ferroxamine [periplasm] => ADP [cytoplasm] + ferroxamine [cytoplasm] + H+ [cytoplasm] + Phosphate [cytoplasm]
   Genes: fhuB [b0153] and fhuC [b0151] and fhuD [b0152]

58. ferroxamine reductase (FEOXAMR1)
   FADH2 + 2 ferroxamine => FAD + 2 Fe2+ + 2 ferroxamine minus Fe(3) + 2 H+  (cytoplasm)
   Genes: fhuF [b4367]

59. ferroxamine (minus Fe3) secretion (to periplasm) (FEOXAMUtpp)
   ferroxamine minus Fe(3) [cytoplasm] + H+ [periplasm] => H+ [cytoplasm] + ferroxamine minus Fe(3) [periplasm]

60. ferroxamine (minus Fe3) secretion (to extracellular) (FEOXAMUtex)
   ferroxamine minus Fe(3) [periplasm] + H+ [periplasm] => H+ [cytoplasm] + ferroxamine minus Fe(3) [extracellular]

61. ferroxamine Fe3-loading reaction (spontaneous) (FEOXAMexs)
   Fe3+ + ferroxamine minus Fe(3) => ferroxamine  (extracellular)
   Genes: none (spontaneous)

62. ferroxamine reductase (FEOXAMR2)
   2 ferroxamine + Reduced FMN => 2 Fe2+ + 2 ferroxamine minus Fe(3) + FMN + 2 H+  (cytoplasm)
   Genes: fhuF [b4367]

63. ferroxamine reductase (FEOXAMR3)
   2 ferroxamine + Reduced riboflavin => 2 Fe2+ + 2 ferroxamine minus Fe(3) + 2 H+ + Riboflavin  (cytoplasm)
   Genes: fhuF [b4367]

64. Hydrogen sulfide oxidation (H2SO)
   Hydrogen sulfide + 2 O2 => 2 H+ + Sulfate  (cytoplasm)

65. Mercury (Hg+2) ABC transporter (periplasm) (HG2abcpp)
   ATP [cytoplasm] + H2O [cytoplasm] + Hg2+ [cytoplasm] => ADP [cytoplasm] + H+ [cytoplasm] + Phosphate [cytoplasm] + Hg2+ [periplasm]
   Genes: zntA [b3469]

66. mercury (Hg+2) transport out via proton antiport (periplasm) (HG2t3pp)
   Hg2+ [cytoplasm] + H+ [periplasm] => H+ [cytoplasm] + Hg2+ [periplasm]
   Genes: fieF [b3915]

67. magnesium (Mg+2) transport in/out via proton antiport (periplasm) (MG2t3_2pp)
   2 H+ [cytoplasm] + magnesium [periplasm] <=> magnesium [cytoplasm] + 2 H+ [periplasm]

68. magnesium (+2) transport in via diffusion (MG2tpp)
   magnesium [periplasm] => magnesium [cytoplasm]
   Genes: corA [b3816]

69. Magnesium (Mg+2) ABC transporter (ubtake, periplasm) (MG2uabcpp), EC 3.6.3.2
   ATP [cytoplasm] + H2O [cytoplasm] + magnesium [periplasm] => ADP [cytoplasm] + H+ [cytoplasm] + magnesium [cytoplasm] + Phosphate [cytoplasm]
   Genes: mgtA [b4242]

70. molybdate transport via ABC system (periplasm) (MOBDabcpp), EC 3.6.3.29
   ATP [cytoplasm] + H2O [cytoplasm] + Molybdate [periplasm] => ADP [cytoplasm] + H+ [cytoplasm] + Molybdate [cytoplasm] + Phosphate [cytoplasm]
   Genes: (modA [b0763] and modB [b0764] and modC [b0765]) or (cysA [b2422] and cysU [b2424] and cysW [b2423] and sbp [b3917]) or (cysA [b2422] and cysP [b2425] and cysU [b2424] and cysW [b2423])

71. nitrious oxide transport (diffusion) (N2Otpp)
   Nitrous oxide [periplasm] <=> Nitrous oxide [cytoplasm]
   Genes: none (spontaneous)

72. sodium proton antiporter (H:NA is 1.5) (periplasm) (NAt3_1p5pp)
   2 Sodium [cytoplasm] + 3 H+ [periplasm] => 3 H+ [cytoplasm] + 2 Sodium [periplasm]
   Genes: nhaB [b1186]

73. sodium proton antiporter (H:NA is 2) (periplasm) (NAt3_2pp)
   Sodium [cytoplasm] + 2 H+ [periplasm] => 2 H+ [cytoplasm] + Sodium [periplasm]
   Genes: nhaA [b0019]

74. sodium transport out via proton antiport (cytoplasm to periplasm) (NAt3pp)
   Sodium [cytoplasm] + H+ [periplasm] => H+ [cytoplasm] + Sodium [periplasm]
   Genes: mdfA [b0842] or chaA [b1216]

75. ammonia reversible transport (periplasm) (NH4tpp)
   Ammonium [periplasm] <=> Ammonium [cytoplasm]
   Genes: amtB [b0451] (can also be spontaneous)

76. NO transport (diffusion) (NOtpp)
   Nitric oxide [periplasm] <=> Nitric oxide [cytoplasm]
   Genes: none (spontaneous)

77. o2 transport via diffusion (periplasm) (O2tpp)
   O2 [periplasm] <=> O2 [cytoplasm]
   Genes: none (spontaneous)

78. phosphate reversible transport via symport (periplasm) (PIt2rpp)
   H+ [periplasm] + Phosphate [periplasm] <=> H+ [cytoplasm] + Phosphate [cytoplasm]
   Genes: pitB [b2987] or pitA [b3493]

79. phosphate transport via ABC system (uptake, periplasm) (PIuabcpp), EC 3.6.3.27
   ATP [cytoplasm] + H2O [cytoplasm] + Phosphate [periplasm] => ADP [cytoplasm] + H+ [cytoplasm] + 2 Phosphate [cytoplasm]
   Genes: pstA [b3726] and pstB [b3725] and pstC [b3727] and pstS [b3728]

80. selenate transport via proton symport (periplasm) (SELtpp)
   2 H+ [periplasm] + Selenate [periplasm] => 2 H+ [cytoplasm] + Selenate [cytoplasm]
   Genes: cysA [b2422] and cysP [b2425] and cysU [b2424] and cysW [b2423]

81. selenate reductase (SELR)
   Menaquinol 8 + Selenate => H2O + Menaquinone 8 + selenite  (cytoplasm)
   Genes: ynfE [b1587] and ynfF [b1588] and ynfG [b1589] and ynfH [b1590]

82. selenate glutathione reductase (SELGTHR)
   4 Reduced glutathione + 2 H+ + selenite => Selenodiglutathione + Oxidized glutathione + 3 H2O  (cytoplasm)

83. selenate glutathione reductase II (SELGTHR2)
   Selenodiglutathione + H+ + NADPH => Glutathiolselenolate + Reduced glutathione + NADP+  (cytoplasm)

84. selenate glutathione reductase III (SELGTHR3)
   Glutathiolselenolate + NADPH => Reduced glutathione + NADP+ + Selenide  (cytoplasm)

85. arsenate reductase (ASR), EC 1.20.4.1
   arsenate + 2 Reduced glutathione => arsenite + Oxidized glutathione + H2O  (cytoplasm)
   Genes: arsC [b3503] and grxB [b1064]

86. selenite transport via proton symport (periplasm) (SLNTtpp)
   H+ [periplasm] + selenite [periplasm] => H+ [cytoplasm] + selenite [cytoplasm]
   Genes: cysA [b2422] and cysP [b2425] and cysU [b2424] and cysW [b2423]

87. SO2 transport via diffusion (periplasm) (SO2tpp)
   sulfur dioxide [periplasm] <=> sulfur dioxide [cytoplasm]
   Genes: none (spontaneous)

88. sulfate transport in via proton symport (periplasm to cytoplasm) (SO4t2pp)
   H+ [periplasm] + Sulfate [periplasm] => H+ [cytoplasm] + Sulfate [cytoplasm]
   Genes: dauA [b1206]

89. sulfate transport via ABC system (periplasm) (SULabcpp), EC 3.6.3.25
   ATP [cytoplasm] + H2O [cytoplasm] + Sulfate [periplasm] => ADP [cytoplasm] + H+ [cytoplasm] + Phosphate [cytoplasm] + Sulfate [cytoplasm]
   Genes: (cysA [b2422] and cysP [b2425] and cysU [b2424] and cysW [b2423]) or (modA [b0763] and modB [b0764] and modC [b0765]) or (cysA [b2422] and cysU [b2424] and cysW [b2423] and sbp [b3917])

90. thiosulfate transport via ABC system (periplasm) (TSULabcpp), EC 3.6.3.25
   ATP [cytoplasm] + H2O [cytoplasm] + Thiosulfate [periplasm] => ADP [cytoplasm] + H+ [cytoplasm] + Phosphate [cytoplasm] + Thiosulfate [cytoplasm]
   Genes: (cysA [b2422] and cysP [b2425] and cysU [b2424] and cysW [b2423]) or (cysA [b2422] and cysU [b2424] and cysW [b2423] and sbp [b3917])

91. tungstate transport via ABC system (periplasm) (TUNGSabcpp), EC 3.6.3.55
   ATP [cytoplasm] + H2O [cytoplasm] + tungstate [periplasm] => ADP [cytoplasm] + H+ [cytoplasm] + Phosphate [cytoplasm] + tungstate [cytoplasm]
   Genes: modA [b0763] and modB [b0764] and modC [b0765]

92. Cadmium (Cd+2) ABC transporter (periplasm) (CD2abcpp), EC 3.6.3.3, 3.6.3.46
   ATP [cytoplasm] + Cadmium [cytoplasm] + H2O [cytoplasm] => ADP [cytoplasm] + H+ [cytoplasm] + Phosphate [cytoplasm] + Cadmium [periplasm]
   Genes: zntA [b3469]

93. cadmium (+2) transport in via permease (no H+) (CD2tpp)
   Cadmium [periplasm] => Cadmium [cytoplasm]
   Genes: zupT [b3040]

94. cadmium (Cd+2) transport out via proton antiport (periplasm) (CD2t3pp)
   Cadmium [cytoplasm] + H+ [periplasm] => H+ [cytoplasm] + Cadmium [periplasm]
   Genes: fieF [b3915] or zitB [b0752]

95. Cobalt (Co+2) ABC transporter (periplasm) (COBALT2abcpp)
   ATP [cytoplasm] + Co2+ [cytoplasm] + H2O [cytoplasm] => ADP [cytoplasm] + H+ [cytoplasm] + Phosphate [cytoplasm] + Co2+ [periplasm]
   Genes: zntA [b3469]

96. cobalt transport in via permease (no H+) (COBALT2tpp)
   Co2+ [periplasm] => Co2+ [cytoplasm]
   Genes: zupT [b3040] or corA [b3816]

97. cobalt (Co+2) transport out via proton antiport (periplasm) (COBALT2t3pp)
   Co2+ [cytoplasm] + H+ [periplasm] => H+ [cytoplasm] + Co2+ [periplasm]
   Genes: zitB [b0752] or fieF [b3915]

98. Potassium ABC transporter (periplasm) (Kabcpp), EC 3.6.3.10, 3.6.3.12
   ATP [cytoplasm] + H2O [cytoplasm] + potassium [periplasm] => ADP [cytoplasm] + H+ [cytoplasm] + potassium [cytoplasm] + Phosphate [cytoplasm]
   Genes: (kdpA [b0698] and kdpB [b0697] and kdpC [b0696]) or (kdpA [b0698] and kdpB [b0697] and kdpC [b0696] and kdpF [b4513])

99. potassium transport out via proton antiport (periplasm) (Kt3pp)
   potassium [cytoplasm] + H+ [periplasm] => H+ [cytoplasm] + potassium [periplasm]
   Genes: chaA [b1216] or mdfA [b0842] or kefB [b3350] or kefC [b0047]

100. potassium transport in via proton symport (periplasm) (Kt2pp)
   H+ [periplasm] + potassium [periplasm] => H+ [cytoplasm] + potassium [cytoplasm]
   Genes: (sapD [b1291] and trkA [b3290] and trkH [b3849]) or kch [b1250] or (sapD [b1291] and trkA [b3290] and trkG [b1363]) or kup [b3747]

101. manganese (Mn+2) transport out via proton antiport (periplasm) (MN2t3pp)
   Mn2+ [cytoplasm] + H+ [periplasm] => H+ [cytoplasm] + Mn2+ [periplasm]
   Genes: fieF [b3915] or zitB [b0752]

102. manganese transport in via permease (no H+) (MN2tpp)
   Mn2+ [periplasm] => Mn2+ [cytoplasm]
   Genes: zupT [b3040]

103. Nickle (Ni+2) ABC transporter (periplasm) (NI2abcpp), EC 3.6.3.24
   ATP [cytoplasm] + H2O [cytoplasm] + nickel [cytoplasm] => ADP [cytoplasm] + H+ [cytoplasm] + Phosphate [cytoplasm] + nickel [periplasm]
   Genes: zntA [b3469]

104. nickel (+2) transport in via permease (no H+) (NI2tpp)
   nickel [periplasm] => nickel [cytoplasm]
   Genes: corA [b3816]

105. nickle (Ni+2) transport out via proton antiport (periplasm) (NI2t3pp)
   nickel [cytoplasm] + H+ [periplasm] => H+ [cytoplasm] + nickel [periplasm]
   Genes: fieF [b3915] or zitB [b0752]

106. nickel transport via ABC system (uptake, periplasm) (NI2uabcpp), EC 3.6.3.24
   ATP [cytoplasm] + H2O [cytoplasm] + nickel [periplasm] => ADP [cytoplasm] + H+ [cytoplasm] + nickel [cytoplasm] + Phosphate [cytoplasm]
   Genes: (nikA [b3476] and nikB [b3477] and nikC [b3478] and nikD [b3479] and nikE [b3480]) or mgtA [b4242]

107. nitrite transport in via proton symport, reversible (periplasm) (NO2t2rpp)
   H+ [periplasm] + Nitrite [periplasm] <=> H+ [cytoplasm] + Nitrite [cytoplasm]
   Genes: nirC [b3367] or narK [b1223]

108. nitrate transport in via nitrite antiport (periplasm) (NO3t7pp)
   Nitrite [cytoplasm] + Nitrate [periplasm] => Nitrate [cytoplasm] + Nitrite [periplasm]
   Genes: narK [b1223] or narU [b1469]

109. Zinc (Zn+2) ABC transporter, efflux (periplasm) (ZN2abcpp), EC 3.6.3.5
   ATP [cytoplasm] + H2O [cytoplasm] + Zinc [cytoplasm] => ADP [cytoplasm] + H+ [cytoplasm] + Phosphate [cytoplasm] + Zinc [periplasm]
   Genes: zntA [b3469]

110. zinc transport in via permease (no H+) (ZN2tpp)
   Zinc [periplasm] => Zinc [cytoplasm]
   Genes: zupT [b3040]

111. zinc (Zn+2) transport out via proton antiport (periplasm) (ZN2t3pp)
   Zinc [cytoplasm] + H+ [periplasm] => H+ [cytoplasm] + Zinc [periplasm]
   Genes: fieF [b3915] or zitB [b0752]

112. zinc (Zn+2) transport via ABC system (periplasm) (ZNabcpp), EC 3.6.3.5
   ATP [cytoplasm] + H2O [cytoplasm] + Zinc [periplasm] => ADP [cytoplasm] + H+ [cytoplasm] + Phosphate [cytoplasm] + Zinc [cytoplasm]
   Genes: znuA [b1857] and znuB [b1859] and znuC [b1858]

Genes: cusC, cusF, cusB, cusA, arsC, grxB, chaA, yrbG, zntA, fieF, zitB, zupT, clcA, clcB, corA, cueO, copA, pspE, fes, ssuD, feoB, mntH, fecB, fecC, fecD, fecE, fepB, fepC, fepD, fepG, fhuB, fhuC, fhuD, tolC, fhuF, kdpA, kdpB, kdpC, kdpF, sapD, trkA, trkH, kch, trkG, kup, mdfA, kefB, kefC, mgtA, modA, modB, modC, cysA, cysU, cysW, sbp, cysP, nhaB, nhaA, amtB, nikA, nikB, nikC, nikD, nikE, nirC, narK, narU, pitB, pitA, pstA, pstB, pstC, pstS, ynfE, ynfF, ynfG, ynfH, dauA, znuA, znuB, znuC